Pseudomonas_mandelii (AuReMe/HoloInteract): heterolactic fermentation
Organism: Pseudomonas mandelii
12 reactions and 17 genes.

reaction | equation | compartment | EC | gene rule | PMID
phosphopyruvate hydratase | 2-phospho-D-glycerate <-> phosphoenolpyruvate + H2O | cytosol | - | K3369_RS06945 | -
pyruvate kinase | H+ + phosphoenolpyruvate + ADP -> pyruvate + ATP | cytosol | - | (K3369_RS22980) or (K3369_RS24750) | -
2-hydroxyacid dehydrogenase | (R)-lactate + NAD+ <-> pyruvate + NADH + H+ | cytosol | - | K3369_RS23645 | -
glyceraldehyde-3-phosphate dehydrogenase | D-glyceraldehyde 3-phosphate + phosphate + NAD+ <-> H+ + 3-phospho-D-glyceroyl phosphate + NADH | cytosol | - | (K3369_RS21385) or (K3369_RS24385) | -
phosphoglycerate kinase | 3-phospho-D-glycerate + ATP <-> 3-phospho-D-glyceroyl phosphate + ADP | cytosol | - | (K3369_RS08500) or (K3369_RS29150) | -
glucokinase | D-glucopyranose + ATP -> D-glucopyranose 6-phosphate + ADP + H+ | cytosol | - | K3369_RS24375 | -
glucose-6-phosphate dehydrogenase | D-glucopyranose 6-phosphate + NADP+ -> 6-phospho D-glucono-1,5-lactone + NADPH + H+ | cytosol | - | (K3369_RS24320) or (K3369_RS16145) | -
6-phosphogluconolactonase | 6-phospho D-glucono-1,5-lactone + H2O -> H+ + D-gluconate 6-phosphate | cytosol | - | K3369_RS24315 | -
phosphogluconate dehydrogenase [NAD(P)+-dependent, decarboxylating] | D-gluconate 6-phosphate + NAD(P)+ -> D-ribulose 5-phosphate + CO2 + NAD(P)H | cytosol | - | K3369_RS16150 | -
ribulose-phosphate 3-epimerase | D-ribulose 5-phosphate <-> D-xylulose 5-phosphate | cytosol | - | K3369_RS28440 | -
glucose-6-phosphate isomerase | α-D-glucose 6-phosphate <-> β-D-fructofuranose 6-phosphate | cytosol | - | K3369_RS26845 | -
phosphate acetyltransferase | phosphate + acetyl-CoA <-> acetyl phosphate + CoA | cytosol | - | (K3369_RS16295) or (K3369_RS05435) | -